E_rectale_ATCC33656 (cumbof/muODE): glycerophosphodiester degradation
Organism: an organism or community that the file does not name
5 reactions and 1 gene.

reaction | equation | compartment | EC | gene rule | PMID
rxn00758_c0: sn-Glycero-3-phosphocholine glycerophosphohydrolase | H2O + Glycerophosphocholine → H+ + Glycerol-3-phosphate + Choline | cytosol | 3.1.4.46 | NC_012781_1_350 | -
rxn00889_c0: 1-(sn-glycero-3-phospho)-1D-myo-inositol glycerophosphohydrolase | H2O + sn-glycero-3-Phospho-1-inositol → H+ + Glycerol-3-phosphate + L-Inositol | cytosol | 3.1.4.46 | NC_012781_1_350 | -
rxn01073_c0: sn-Glycero-3-phosphoethanolamine glycerophosphohydrolase | H2O + Glycerophosphoethanolamine → H+ + Glycerol-3-phosphate + Aminoethanol | cytosol | 3.1.4.46 | NC_012781_1_350 | -
rxn08668_c0: Glycerophosphodiester phosphodiesterase (Glycerophosphoserine) | H2O + Glycerophosphoserine → H+ + L-Serine + Glycerol-3-phosphate | cytosol | 3.1.4.46 | NC_012781_1_350 | -
rxn08669_c0: Glycerophosphodiester phosphodiesterase (Glycerophosphoglycerol) | H2O + Glycerophosphoglycerol → H+ + Glycerol-3-phosphate + Glycerol | cytosol | 3.1.4.46 | NC_012781_1_350 | -